Path2Models BMID000000141882: Glycerolipid metabolism
Organism: Bacteroides salanitronis (strain DSM 18170 / JCM 13567 / BL78)
6 reactions and 8 genes.
The model assigns no subsystems; reactions are grouped by the KEGG pathway of their KEGG reaction, so a group may be only a fragment of its pathway. Arrows are two-way because the pipeline did not curate directions.

- H(+) + 3-phospho-D-glycerate + ADP <-> D-glycerate + ATP in the intracellular. ATP:(R)-glycerate 3-phosphotransferase (EC 2.7.1.31), encoded by Bacsa_1428 or MetaCyc_GHA0_1538_MONOMER.
- 3-[alpha-D-galactosyl-(1->6)-beta-D-galactosyl]-1,2-diacyl-sn-glycerol + H2O <-> D-galactopyranose + 1,2-diacyl-3-beta-D-galactosyl-sn-glycerol in the intracellular. Digalactosyl-diacylglycerol galactohydrolase (EC 3.2.1.22), encoded by Bacsa_1703 or Bacsa_2837.
- a 1,2-diacylglycerol-3-phosphate + CoA <-> 1-acyl-sn-glycerol 3-phosphate + acyl-CoA in the intracellular. acyl-CoA:1-acyl-sn-glycerol-3-phosphate 2-O-acyltransferase (EC 2.3.1.51), encoded by Bacsa_0195 or MetaCyc_GHA0_292_MONOMER.
- CoA + 1-acyl-sn-glycerol 3-phosphate <-> acyl-CoA + sn-glycerol 3-phosphate(2-) in the intracellular. acyl-CoA:sn-glycerol-3-phosphate 1-O-acyltransferase (EC 2.3.1.15), no gene assigned.
- H(+) + a 1,2-diacylglycerol-3-phosphate + ADP <-> ATP + 1,2-diacyl-sn-glycerol in the intracellular. ATP:1,2-diacylglycerol 3-phosphotransferase (EC 2.7.1.107), encoded by Bacsa_2698 or MetaCyc_GHA0_2844_MONOMER.
- 1,2-diacyl-sn-glycerol + phosphate <-> a 1,2-diacylglycerol-3-phosphate + H2O in the intracellular. 1,2-diacyl-sn-glycerol 3-phosphate phosphohydrolase (EC 3.1.3.4, 3.1.3.81), encoded by Bacsa_2698.